One subsystem of Lactobacillus agilis strain La3 (Tjmoutinho/Lactobacillus), a genome-scale metabolic model of Ligilactobacillus agilis: 39 reactions and 34 genes.
The model file names no subsystems; reactions are grouped by the subsystem or pathway that their identifiers have in BiGG, VMH, KEGG or MetaCyc, so a group may be only a fragment of its pathway.

reaction | equation | compartment | EC | gene rule | PMID
ATP:CMP phosphotransferase | ATP + CMP + H+ <=> ADP + CDP | cytosol | 2.7.4.14, 2.7.4.25 | 1601_._9_._peg_._917 | -
2'-Deoxycytidine diphosphate:oxidized-thioredoxin 2'-oxidoreductase | CDP + trdrd => H2O + dCDP + trdox | cytosol | 1.17.4.1 | 1601_._9_._peg_._210 and 1601_._9_._peg_._211 and 1601_._9_._peg_._212 | -
ATP:dCMP phosphotransferase | ATP + H+ + dCMP <=> ADP + dCDP | cytosol | 2.7.4.14, 2.7.4.25 | 1601_._9_._peg_._917 | -
NADPH:oxidized-thioredoxin oxidoreductase | NADPH + H+ + trdox <=> NADP + trdrd | cytosol | 1.6.4.5, 1.8.1.9 | 1601_._9_._peg_._173 or 1601_._9_._peg_._391 | -
2'-Deoxyuridine 5'-triphosphate:oxydized-thioredoxin 2'-oxidoreductase | CTP + trdrd => H2O + dCTP + trdox | cytosol | 1.17.4.2 | 1601_._9_._peg_._1406 | -
2'-Deoxyuridine 5'-triphosphate:oxydized-thioredoxin 2'-oxidoreductase | UTP + trdrd => H2O + dUTP + trdox | cytosol | 1.17.4.2 | 1601_._9_._peg_._1406 | -
dUTP nucleotidohydrolase | H2O + dUTP => PPi + 2 H+ + dUMP | cytosol | 3.6.1.19, 3.6.1.23 | 1601_._9_._peg_._110 or (1601_._9_._peg_._10 or 1601_._9_._peg_._1868) | -
ATP:deoxyuridine 5'-phosphotransferase | ATP + Deoxyuridine <=> ADP + H+ + dUMP | cytosol | 2.7.1.21 | 1601_._9_._peg_._479 | -
ATP:dUMP phosphotransferase | ATP + H+ + dUMP <=> ADP + dUDP | cytosol | 2.7.4.4, 2.7.4.9 | 1601_._9_._peg_._1342 | -
2'-Deoxyuridine 5'-monophosphate phosphohydrolase | H2O + dUMP => Phosphate + Deoxyuridine | cytosol | 3.1.3.5 | 1601_._9_._peg_._1951 | -
5,10-Methylenetetrahydrofolate:dUMP C-methyltransferase | 5-10-Methylenetetrahydrofolate + dUMP => dTMP + Dihydrofolate | cytosol | 2.1.1.45 | 1601_._9_._peg_._844 | -
Thymidylate 5'-phosphohydrolase | H2O + dTMP => Phosphate + Thymidine | cytosol | 3.1.3.35, 3.1.3.5 | 1601_._9_._peg_._1951 | -
ATP:thymidine 5'-phosphotransferase | ATP + Thymidine <=> ADP + H+ + dTMP | cytosol | 2.7.1.21 | 1601_._9_._peg_._479 | -
ATP:dTMP phosphotransferase | ATP + H+ + dTMP <=> ADP + dTDP | cytosol | 2.7.4.12, 2.7.4.13, 2.7.4.9 | 1601_._9_._peg_._220 | -
2'-Deoxyuridine 5'-diphosphate:oxidized-thioredoxin 2'-oxidoreductase | UDP + trdrd => H2O + dUDP + trdox | cytosol | 1.17.4.1 | 1601_._9_._peg_._210 and 1601_._9_._peg_._211 and 1601_._9_._peg_._212 | -
2'-Deoxycytidine 5'-monophosphate phosphohydrolase | H2O + dCMP => Phosphate + Deoxycytidine | cytosol | 3.1.3.-, 3.1.3.5 | 1601_._9_._peg_._1951 | -
Deoxycytidine aminohydrolase | H2O + H+ + Deoxycytidine => NH3 + Deoxyuridine | cytosol | 3.5.4.14, 3.5.4.5 | 1601_._9_._peg_._1103 | -
dCMP aminohydrolase | H2O + H+ + dCMP => NH3 + dUMP | cytosol | 3.5.4.12 | 1601_._9_._peg_._1133 | -
Orotidine-5'-phosphate:diphosphate phospho-alpha-D-ribosyl-transferase | PRPP + Orotate => PPi + H+ + Orotidylic acid | cytosol | 2.4.2.10 | 1601_._9_._peg_._735 or 1601_._9_._peg_._428 | -
orotidine-5'-phosphate carboxy-lyase (UMP-forming) | H+ + Orotidylic acid => CO2 + UMP | cytosol | 4.1.1.23 | 1601_._9_._peg_._734 | -
Uridine 5'-monophosphate phosphohydrolase | H2O + UMP => Phosphate + Uridine | cytosol | 3.1.3.5 | 1601_._9_._peg_._1951 | -
Uridine:phosphate alpha-D-ribosyltransferase | Phosphate + Uridine <=> Uracil + Ribose 1-phosphate | cytosol | 2.4.2.2, 2.4.2.3 | 1601_._9_._peg_._87 | -
uracil hydro-lyase (adding D-ribose 5-phosphate;pseudouridine-5'-phosphate-forming) | Uracil + ribose-5-phosphate => H2O + Pseudouridine 5'-phosphate | cytosol | 3.2.-.-, 4.2.1.70 | 1601_._9_._peg_._400 and 1601_._9_._peg_._724 and 1601_._9_._peg_._858 | -
UMP:diphosphate phospho-alpha-D-ribosyltransferase | Uracil + PRPP => PPi + H+ + UMP | cytosol | 2.4.2.9 | 1601_._9_._peg_._483 and 1601_._9_._peg_._725 | -
GTP:uridine 5'-phosphotransferase | GTP + Uridine <=> GDP + H+ + UMP | cytosol | 2.7.1.48 | 1601_._9_._peg_._586 | -
ATP:UMP phosphotransferase | ATP + H+ + UMP <=> ADP + UDP | cytosol | 2.7.4.14, 2.7.4.22, 2.7.4.4 | 1601_._9_._peg_._2127 or 1601_._9_._peg_._1342 | -
ATP:uridine 5'-phosphotransferase | ATP + Uridine <=> ADP + H+ + UMP | cytosol | 2.7.1.48 | 1601_._9_._peg_._586 | -
ITP:uridine 5'-phosphotransferase | ITP + Uridine <=> H+ + IDP + UMP | cytosol | 2.7.1.48 | 1601_._9_._peg_._586 | -
ITP:cytidine 5'-phosphotransferase | ITP + Cytidine <=> CMP + H+ + IDP | cytosol | 2.7.1.48 | 1601_._9_._peg_._917 | -
(S)-Dihydroorotate amidohydrolase | H2O + S-Dihydroorotate <=> H+ + N-Carbamoyl-L-aspartate | cytosol | 3.5.2.3 | 1601_._9_._peg_._730 | -
Cytidine-5'-monophosphate phosphohydrolase | H2O + CMP => Phosphate + Cytidine | cytosol | 3.1.3.5, 3.1.3.91 | 1601_._9_._peg_._1951 | -
GTP:cytidine 5'-phosphotransferase | GTP + Cytidine <=> GDP + CMP + H+ | cytosol | 2.7.1.-, 2.7.1.48 | 1601_._9_._peg_._586 | -
ATP:cytidine 5'-phosphotransferase | ATP + Cytidine <=> ADP + CMP + H+ | cytosol | 2.7.1.-, 2.7.1.213, 2.7.1.48 | 1601_._9_._peg_._586 | -
UTP:cytidine 5'-phosphotransferase | UTP + Cytidine <=> UDP + CMP + H+ | cytosol | 2.7.1.48 | 1601_._9_._peg_._586 | -
Cytidine aminohydrolase | H2O + H+ + Cytidine => NH3 + Uridine | cytosol | 3.5.4.5 | 1601_._9_._peg_._1103 | -
UTP:L-glutamine amido-ligase (ADP-forming) | H2O + ATP + L-Glutamine + UTP => ADP + Phosphate + L-Glutamate + CTP + 2 H+ | cytosol | 6.3.4.2 | 1601_._9_._peg_._1540 or 1601_._9_._peg_._1680 | -
UTP:ammonia ligase(ADP-forming) | ATP + NH3 + UTP <=> ADP + Phosphate + CTP + 2 H+ | cytosol | 6.3.4.2 | 1601_._9_._peg_._1540 or 1601_._9_._peg_._1680 | -
hydrogen-carbonate:L-glutamine amido-ligase (ADP-forming, carbamate-phosphorylating) | H2O + 2 ATP + L-Glutamine + H2CO3 => 2 ADP + Phosphate + L-Glutamate + 2 H+ + Carbamoylphosphate | cytosol | 6.3.5.5 | 1601_._9_._peg_._731 and 1601_._9_._peg_._732 | -
Carbamoyl-phosphate:L-aspartate carbamoyltransferase | L-Aspartate + Carbamoylphosphate => Phosphate + H+ + N-Carbamoyl-L-aspartate | cytosol | 2.1.3.2 | 1601_._9_._peg_._729 | -

Genes: 1601_._9_._peg_._917, 1601_._9_._peg_._1951, 1601_._9_._peg_._1406, 1601_._9_._peg_._734, 1601_._9_._peg_._1133, 1601_._9_._peg_._735, 1601_._9_._peg_._428, 1601_._9_._peg_._730, 1601_._9_._peg_._586, 1601_._9_._peg_._479, 1601_._9_._peg_._400, 1601_._9_._peg_._724, 1601_._9_._peg_._858, 1601_._9_._peg_._483, 1601_._9_._peg_._725, 1601_._9_._peg_._1540, 1601_._9_._peg_._1680, 1601_._9_._peg_._729, 1601_._9_._peg_._731, 1601_._9_._peg_._732, 1601_._9_._peg_._87, 1601_._9_._peg_._1342, 1601_._9_._peg_._1103, 1601_._9_._peg_._210, 1601_._9_._peg_._211, 1601_._9_._peg_._212, 1601_._9_._peg_._2127, 1601_._9_._peg_._110, 1601_._9_._peg_._10, 1601_._9_._peg_._1868, 1601_._9_._peg_._220, 1601_._9_._peg_._173, 1601_._9_._peg_._391, 1601_._9_._peg_._844

Subsystem: Pyrimidine metabolism